One subsystem of Generated by homology with MetaCyc database (JunGeng/Microbiota-D3), a genome-scale metabolic model of an organism or community that the file does not name: 4 reactions and 5 genes.

1. glycerol-3-phosphate dehydrogenase, EC 1.1.1.94
   glycerone phosphate + NADH-P-OR-NOP + H+ -> sn-glycerol 3-phosphate + NAD(P)+  (system)
   Genes: WP_041688090.1

2. acyl phosphate:glycerol-3-phosphate acyltransferase
   Acyl-Phosphates + sn-glycerol 3-phosphate -> ACYL-SN-GLYCEROL-3P + phosphate  (system)
   Genes: WP_012739275.1

3. phosphatidate cytidylyltransferase;CTP:phosphatidate cytidyltransferase;CDP-diacylglycerol synthase, EC 2.7.7.41
   CTP + 1-acyl-2-hexadecenoyl-sn-glycero-3-phosphate + H+ -> CDP-DAG + diphosphate  (system)
   Genes: WP_041688051.1

4. phosphate acyltransferase
   Acyl-[acyl-carrier protein] + phosphate <-> Acyl carrier protein + Acyl-Phosphates  (system)
   Genes: WP_012739297.1 or WP_012740547.1

Genes: WP_041688090.1, WP_041688051.1, WP_012739275.1, WP_012739297.1, WP_012740547.1

Subsystem: CDP-diacylglycerol biosynthesis III